HOT1A3_annotate_genome_gapfill_model_SEED_model (wosnat/HOT1A3-model): genome-scale metabolic model of an organism or community that the file does not name
File HOT1A3_annotate_genome_gapfill.model.sbml in the GitHub repository wosnat/HOT1A3-model.

The model has 1391 reactions, 1542 metabolites and 656 genes. Metabolites by compartment: cytosol_0 1378, extracellular_0 164.
The model file names no subsystems; reactions are grouped by the subsystem or pathway that their identifiers have in BiGG, VMH, KEGG or MetaCyc, so a group may be only a fragment of its pathway.

Subsystems (reactions, genes):
- Reactions with no subsystem: 367, 265
- Transport: 90, 31
- Exchange and demand reactions: 85, 0
- Purine metabolism: 66, 49
- Pyrimidine metabolism: 45, 33
- Arginine and proline metabolism: 26, 28
- Glycine, serine and threonine metabolism: 24, 35
- Glycolysis / Gluconeogenesis: 23, 29
- Porphyrin and chlorophyll metabolism: 22, 12
- Fatty acid biosynthesis: 21, 15
- Valine, leucine and isoleucine degradation: 20, 19
- Phenylalanine, tyrosine and tryptophan biosynthesis: 19, 17
- Fatty acid elongation: 18, 10
- Alanine, aspartate and glutamate metabolism: 18, 25
- Lipopolysaccharide biosynthesis: 18, 12
- Cysteine and methionine metabolism: 17, 20
- Histidine metabolism: 16, 15
- Ubiquinone and other terpenoid-quinone biosynthesis: 15, 19
- Terpenoid backbone biosynthesis: 14, 10
- Pentose phosphate pathway: 13, 13
- Vitamin B6 metabolism: 13, 10
- Citrate cycle (TCA cycle): 12, 14
- Glycerophospholipid metabolism: 12, 10
- Pantothenate and CoA biosynthesis: 12, 10
- Amino sugar and nucleotide sugar metabolism: 12, 12
- Glyoxylate and dicarboxylate metabolism: 11, 17
- Nicotinate and nicotinamide metabolism: 11, 14
- Biosynthesis of unsaturated fatty acids: 11, 2
- One carbon pool by folate: 11, 11
- Propanoate metabolism: 10, 11
- Pyruvate metabolism: 9, 11
- Galactose metabolism: 9, 6
- Folate biosynthesis: 9, 12
- Pentose and glucuronate interconversions: 9, 9
- Tryptophan metabolism: 9, 6
- Phenylalanine metabolism: 9, 15
- Lysine biosynthesis: 9, 7
- Riboflavin metabolism: 8, 7
- Glutathione metabolism: 8, 19
- Peptidoglycan biosynthesis: 8, 6
- Valine, leucine and isoleucine biosynthesis: 8, 6
- Naphthalene degradation: 8, 9
- Lysine degradation: 8, 8
- Starch and sucrose metabolism: 7, 5
- beta-Alanine metabolism: 7, 15
- Primary bile acid biosynthesis: 7, 6
- Methane metabolism: 6, 6
- Fatty Acid Degradation: 6, 17
- Streptomycin biosynthesis: 6, 7
- Thiamine metabolism: 6, 3
- Inositol phosphate metabolism: 6, 5
- Anthocyanin biosynthesis: 6, 1
- Fructose and mannose metabolism: 5, 7
- Nitrogen metabolism: 4, 4
- Taurine and hypotaurine metabolism: 4, 4
- Phenylpropanoid biosynthesis: 4, 1
- Geraniol degradation: 4, 5
- Retinol metabolism: 4, 7
- Cyanoamino acid metabolism: 4, 8
- D-Glutamine and D-glutamate metabolism: 4, 2
- Aminobenzoate degradation: 4, 6
- D-Alanine metabolism: 4, 4
- Tyrosine metabolism: 4, 8
- Benzoate degradation: 4, 5
- Ether lipid metabolism: 4, 4
- Carbon fixation in photosynthetic organisms: 3, 3
- Glycerolipid metabolism: 3, 9
- Sulfur metabolism: 3, 4
- Limonene and pinene degradation: 3, 3
- alpha-Linolenic acid metabolism: 3, 3
- Ascorbate and aldarate metabolism: 3, 4
- Isoquinoline alkaloid biosynthesis: 3, 1
- Chloroalkane and chloroalkene degradation: 3, 8
- Biotin metabolism: 3, 3
- Drug metabolism - cytochrome P450: 3, 6
- Drug metabolism - other enzymes: 3, 3
- glycerol-3-phosphate to cytochrome bo oxidase electron transfer: 2, 1
- aerobic respiration I (cytochrome c): 2, 5
- Carbon fixation pathways in prokaryotes: 2, 5
- Sphingolipid metabolism: 2, 1
- Steroid biosynthesis: 2, 1
- Butirosin and neomycin biosynthesis: 2, 1
- glycine betaine biosynthesis IV (from glycine): 2, 1
- Arachidonic acid metabolism: 2, 2
- D-Arginine and D-ornithine metabolism: 2, 3
- Polycyclic aromatic hydrocarbon degradation: 2, 2
- Butanoate metabolism: 2, 7
- adenosylcobalamin biosynthesis II (aerobic): 2, 2
- Carotenoid biosynthesis: 2, 1
- Glycosphingolipid biosynthesis - ganglio series: 2, 2
- Zeatin biosynthesis: 2, 1
- long-chain fatty acid activation: 2, 6
- Lipid A-core biosynthesis (E. coli K-12): 2, 0
- glycerol degradation I: 1, 1
- ATP biosynthesis: 1, 5
- superpathway of cytosolic glycolysis (plants), pyruvate dehydrogenase and TCA cycle: 1, 2
- sedoheptulose bisphosphate bypass: 1, 1
- pentose phosphate pathway (oxidative branch) I: 1, 1
- superpathway of purines degradation in plants: 1, 1
- superpathway of (Kdo)2-lipid A biosynthesis: 1, 1
- (aminomethyl)phosphonate degradation: 1, 3
- kievitone detoxification: 1, 1
- Phosphonate and phosphinate metabolism: 1, 1
- anaerobic aromatic compound degradation (Thauera aromatica): 1, 1
- 2-deoxy-D-glucose 6-phosphate degradation: 1, 1
- pyruvate fermentation to opines: 1, 1
- sporopollenin precursors biosynthesis: 1, 1
- Steroid hormone biosynthesis: 1, 1
- L-lysine biosynthesis I: 1, 1
- citrate lyase activation: 1, 1
- superpathway of phospholipid biosynthesis I (bacteria): 1, 1
- Clavulanic acid biosynthesis: 1, 1
- Indole alkaloid biosynthesis: 1, 1
- superoxide radicals degradation: 1, 2
- rubber biosynthesis: 1, 1
- sophoraflavanone G biosynthesis: 1, 1
- glycerol degradation V: 1, 1
- formaldehyde oxidation II (glutathione-dependent): 1, 1
- heterolactic fermentation: 1, 1
- superpathway of phospholipid biosynthesis II (plants): 1, 1
- C5-Branched dibasic acid metabolism: 1, 1
- Caprolactam degradation: 1, 1
- superpathway of methylglyoxal degradation: 1, 3
- lactose degradation II: 1, 1
- Toluene degradation: 1, 3
- ophiobolin F biosynthesis: 1, 1
- Metabolism of xenobiotics by cytochrome P450: 1, 6
- L-methionine salvage from L-homocysteine: 1, 1
- L-lysine biosynthesis V: 1, 2
- Synthesis and degradation of ketone bodies: 1, 1
- L-valine degradation I: 1, 1
- Sesquiterpenoid and triterpenoid biosynthesis: 1, 1
- Atrazine degradation: 1, 1
- Styrene degradation: 1, 1
- 9-decynoate biosynthesis: 1, 1
- acetone degradation II (to acetoacetate): 1, 1
- Polyketide sugar unit biosynthesis: 1, 1
- L-cysteine degradation III: 1, 1
- Monoterpenoid biosynthesis: 1, 2
- beta-alanine biosynthesis II: 1, 1
- 2'-deoxymugineic acid phytosiderophore biosynthesis: 1, 1
- L-lysine degradation VII: 1, 0
- iron reduction and absorption: 1, 0
- superpathway of chorismate metabolism: 1, 0

Biomass reaction GramNegativeBiomass auto biomass: 0.00280616 Menaquinone 8 + 0.00280616 NADP + 0.352233 L-Valine + 0.0311453 Stearoylcardiolipin (B. subtilis) + 0.00280616 Mg + 0.120677 L-Tyrosine + 0.50987 Glycine + 0.00280616 Calomide + 0.00280616 Cu2+ + 0.00280616 CoA + 0.00280616 Riboflavin + 0.179456 L-Serine + 0.00280616 Siroheme + 0.00280616 Sulfate + 0.00280616 Putrescine + 0.00280616 K+ + 0.0908319 UTP + 0.375389 L-Leucine + 0.00280616 S-Adenosyl-L-methionine + 0.00280616 Tetrahydrofolate + 0.219088 L-Glutamine + 0.00280616 Spermidine + 0.285438 L-Lysine + 0.0177198 TTP + 0.00280616 Pyridoxal phosphate + 0.00280616 Cl- + 0.427934 L-Alanine + 0.0841036 CTP + 0.184355 L-Proline + 0.0177198 dATP + 0.00280616 5-Methyltetrahydrofolate + 0.00280616 GSH + 0.246697 L-Arginine + 0.00280616 FMN + 40.1102 ATP + 0.00280616 Heme + 0.127801 L-Methionine + 0.00280616 ACP + Protein biosynthesis + 0.00280616 10-Formyltetrahydrofolate + 0.00280616 BIOT + 0.00280616 FAD + 35.5403 H2O + 0.200831 L-Aspartate + 0.0250106 Bactoprenyl diphosphate + 0.0792636 L-Histidine + 0.0250106 Peptidoglycan polymer (n subunits) + 0.00280616 Fe2+ + 0.154519 L-Phenylalanine + 0.00280616 NAD + 0.219088 L-Glutamate + 0.0761465 L-Cysteine + 0.00280616 TPP + 0.0311453 phosphatidylethanolamine dioctadecanoyl + 0.00280616 UDP-N-acetylglucosamine + 0.00280616 Zn2+ + 0.0311453 Phosphatidylglycerol dioctadecanoyl + 0.211073 L-Threonine + 0.0143233 dGTP + 0.00280616 Co2+ + 0.00280616 fe3 + 0.00280616 Mn2+ + RNA transcription + DNA replication + 0.0143233 dCTP + 0.241799 L-Isoleucine + 0.00280616 2-Demethylmenaquinone 8 + 0.0250106 core oligosaccharide lipid A + 0.00280616 Ubiquinone-8 + 0.135407 GTP + 0.0472019 L-Tryptophan + 0.00280616 Ca2+ + 0.200831 L-Asparagine => 0.00280616 Cobinamide + 0.484604 PPi + 0.00280616 Dimethylbenzimidazole + 40 H+ + Biomass + 0.0250106 Peptidoglycan polymer (n-1 subunits) + 40 ADP + 0.00280616 apo-ACP + 39.9972 Phosphate